Fatty acid elongation in Haemophilus parainfluenzae (strain T3T1)
Subsystem of Path2Models BMID000000141154, a genome-scale metabolic model of Haemophilus parainfluenzae (strain T3T1). It holds 1 reaction and 4 genes.
The model assigns no subsystems; reactions are grouped by the KEGG pathway of their KEGG reaction, so a group may be only a fragment of its pathway. Arrows are two-way because the pipeline did not curate directions.

reaction | equation | compartment | EC | gene rule | PMID
Palmitoyl-CoA hydrolase | H2O + palmitoyl-CoA <=> H(+) + palmitate + CoA | intracellular | 3.1.2.2, 3.1.2.22 | PARA_10510 or PARA_13110 or PARA_00020 or PARA_17270 | -

Genes: PARA_10510, PARA_13110, PARA_00020, PARA_17270